thiazole biosynthesis I (facultative anaerobic bacteria) in Pseudomonas putida KT2440
Subsystem of RA8 (SystemsBioinformatics/pub-data), a genome-scale metabolic model of Pseudomonas putida KT2440. It holds 5 reactions and 5 genes.

1. 1-deoxy-D-xylulose 5-phosphate synthase;1-deoxyxylulose-5-phosphate synthase;1-deoxy-D-xylulose-5-phosphate synthase, EC 2.2.1.7
   D-glyceraldehyde 3-phosphate + H+ + pyruvate => CO2 + 1-deoxy-D-xylulose 5-phosphate  (system)
   Genes: PP_0527

2. 1-deoxy-D-xylulose 5-phosphate:thiol sulfurtransferase;thiazole synthase, EC 2.8.1.10
   2-iminoacetate + 1-deoxy-D-xylulose 5-phosphate + C-terminal Gly-NH-CH(2)-C(O)SH residue => 2-[(2R,5Z)-2-carboxy-4-methylthiazol-5(2H)-ylidene]ethyl phosphate + C-terminal Gly-Gly residue + 2 H2O  (system)
   Genes: PP_5104
   Evidence: PMID 14567704

3. cysteine desulfurase;L-cysteine:[protein cysteine] sulfurtransferase, EC 2.8.1.7
   L-cysteine + -Cys- => L-alanine + C15812  (system)
   Genes: PP_0842 or PP_2435

4. cysteine :[Thil sulfur-protein cysteine] sulfurtransferase
   C15812 + Sulfur-Carrier-Proteins-ThiI => -Cys- + C15812  (system)
   Genes: PP_0842 or PP_2435
   Evidence: PMID 12714048

5. adenylate:persulfide transferase;carboxy-adenylated-[ThiS sulfur-carrier-protein] sulfurtransferase
   Adenylated-ThiS-Proteins + 2 Reduced-ferredoxins + C15812 => AMP + 2 Oxidized-ferredoxins + Sulfur-Carrier-Proteins-ThiI + C-terminal Gly-NH-CH(2)-C(O)SH residue  (system)
   Genes: PP_5045

Genes: PP_0527, PP_0842, PP_2435, PP_5045, PP_5104